One subsystem of Path2Models BMID000000140730, a genome-scale metabolic model of Staphylococcus aureus (strain ED98): 3 reactions and 1 gene.
The model assigns no subsystems; reactions are grouped by the KEGG pathway of their KEGG reaction, so a group may be only a fragment of its pathway. Arrows are two-way because the pipeline did not curate directions.

1. R07899, EC 2.3.1.16
   CoA + OPC4-3-ketoacyl-CoA <-> acetyl-CoA(4-) + jasmonoyl-CoA  (intracellular)
   Genes: SAAV_0196

2. R07895, EC 2.3.1.16
   CoA + OPC6-3-ketoacyl-CoA <-> acetyl-CoA(4-) + OPC4-CoA  (intracellular)
   Genes: SAAV_0196

3. R07891, EC 2.3.1.16
   CoA + OPC8-3-ketoacyl-CoA <-> acetyl-CoA(4-) + OPC6-CoA  (intracellular)
   Genes: SAAV_0196

Subsystem: alpha-Linolenic acid metabolism